One subsystem of The Consensus Genome-Scale Metabolic Model of Yeast (hongzhonglu/digital_cell_course), a genome-scale metabolic model of Saccharomyces cerevisiae S288C: 11 reactions and 1 gene.

1. Vacuolar aminopeptidase 1 (EC 3.4.11.22) (Aminopeptidase yscI) (Leucine aminopeptidase IV) (LAPIV) (Lysosomal aminopeptidase III) (Polypeptidase) (Vacuolar aminopeptidase I)
   H2O + Ala-Gly ⇌ L-alanine + L-glycine  (vacuole)
   Genes: APE1 [YKL103C]
   Note: added after new annotation (PR #142)

2. Vacuolar aminopeptidase 1 (EC 3.4.11.22) (Aminopeptidase yscI) (Leucine aminopeptidase IV) (LAPIV) (Lysosomal aminopeptidase III) (Polypeptidase) (Vacuolar aminopeptidase I)
   H2O + Ala-Leu ⇌ L-leucine + L-alanine  (vacuole)
   Genes: APE1 [YKL103C]
   Note: added after new annotation (PR #142)

3. dipeptidase, EC 3.4.13.18
   H2O + Gly-Met → L-methionine + L-glycine  (vacuole)
   MetaNetX MNXR123343
   Note: added after the Biolog update (PR #149); rhea:37323;Gly-Met_N Source

4. dipeptidase, EC 3.4.13.18
   H2O + Ala-Asp → L-aspartate + L-alanine  (vacuole)
   MetaNetX MNXR123344
   Note: added after the Biolog update (PR #149); rhea:37267;Ala-Asp_N Source

5. L-alanyl-gamma-L-glutamate peptidase, EC 3.4.13.18
   H2O + Ala-Glu → L-glutamate + L-alanine  (vacuole)
   MetaNetX MNXR101011
   Note: added after the Biolog update (PR #149); rhea:29335;Ala-Glu_N Source

6. cytosol nonspecific dipeptidase, EC 3.4.13.18
   H2O + Ala-Gln → L-glutamine + L-alanine  (vacuole)
   MetaNetX MNXR123345
   Note: added after the Biolog update (PR #149); rhea:37275;Ala-Gln_N Source

7. Cytosol non-specific dipeptidase, EC 3.4.13.18
   H2O + Ala-His → L-histidine + L-alanine  (vacuole)
   MetaNetX MNXR123347
   Note: added after the Biolog update (PR #149); rhea:37283;Ala-His_N Source

8. Cytosol non-specific dipeptidase, EC 3.4.13.18
   H2O + Ala-Thr → L-alanine + L-threonine  (vacuole)
   MetaNetX MNXR123349
   Note: added after the Biolog update (PR #149); rhea:37299;Ala-Thr_N Source

9. Cytosol non-specific dipeptidase, EC 3.4.13.18
   H2O + Gly-Asn → L-asparagine + L-glycine  (vacuole)
   MetaNetX MNXR123350
   Note: added after the Biolog update (PR #149); rhea:37307;Gly-Asn_N Source

10. Cytosol non-specific dipeptidase, EC 3.4.13.18
   H2O + Gly-Gln → L-glutamine + L-glycine  (vacuole)
   MetaNetX MNXR123351
   Note: added after the Biolog update (PR #149); rhea:37315;Gly-Gln_N Source

11. cytosol nonspecific dipeptidase, EC 3.4.13.18
   H2O + Gly-Glu → L-glutamate + L-glycine  (vacuole)
   MetaNetX MNXR123352
   Note: added after the Biolog update (PR #149); rhea:36463;Gly-Glu_N Source

Subsystem: Dipeptidases